Organism: Homo sapiens
Category: Metabolic

## Summary
A triglyceride (TG, triacylglycerol, TAG, or triacylglyceride) is an ester derived from glycerol and three fatty acids. Triglycerides are the main constituents of body fat in humans and other animals, as well as vegetable fat. They are also present in the blood to enable the bidirectional transference of adipose fat and blood glucose from the liver, and are a major component of human skin oils. (Wikipedia) De novo biosynthesis of triglycerides is also known as the phosphatidic acid pathway, and it is mainly associated with the liver and adipose tissue. All membrane-localized enzymes are coloured dark green in the image. First, dihydroxyacetone phosphate (or glycerone phosphate) from glycolysis is used by the cytosolic enzyme glycerol-3-phosphate dehydrogenase [NAD(+)] to synthesize sn-glycerol 3-phosphate. Second, the mitochondrial outer membrane enzyme glycerol-3-phosphate acyltransferase esterifies an acyl-group to the sn-1 position of sn-glycerol 3-phosphate to form 1-acyl-sn-glycerol 3-phosphate (lysophosphatidic acid or LPA). The next three steps are localized to the endoplasmic reticulum membrane. The enzyme 1-acyl-sn-glycerol-3-phosphate acyltransferase converts LPA into phosphatidic acid (1,2-diacyl-sn-glycerol 3-phosphate) by esterifying an acyl-group to the sn-2 position of the glycerol backbone. Next, magnesium-dependent phosphatidate phosphatase catalyzes the conversion of phosphatidic acid into diacylglycerol. Last, the enzyme diacylglycerol O-acyltransferase synthesizes triacylglycerol from diacylglycerol and a fatty acyl-CoA.

## Proteins
Glycerol-3-phosphate acyltransferase 1, mitochondrial (GPAM, Q9HCL2); Glycerol-3-phosphate dehydrogenase [NAD(+)], cytoplasmic (GPD1, P21695); 1-acyl-sn-glycerol-3-phosphate acyltransferase alpha (AGPAT1, Q99943); Diacylglycerol O-acyltransferase 1 (DGAT1, O75907); Phosphatidate phosphatase LPIN1 (LPIN1, Q14693)

## Metabolites
Coenzyme A; DG(22:5(4Z,7Z,10Z,13Z,16Z)/20:5(5Z,8Z,11Z,14Z,17Z)/0:0); Dihydroxyacetone phosphate; Docosahexaenoyl-CoA; Eicosapentaenoyl-CoA; Glycerol 3-phosphate; Hydrogen Ion; LPA(22:5(4Z,7Z,10Z,13Z,16Z)/0:0); NAD; NADH; Osbondoyl-CoA; PA(22:5(4Z,7Z,10Z,13Z,16Z)/20:5(5Z,8Z,11Z,14Z,17Z)); Phosphate; TG(22:5(4Z,7Z,10Z,13Z,16Z)/20:5(5Z,8Z,11Z,14Z,17Z)/22:6(4Z,7Z,10Z,13Z,16Z,19Z)); Water

## Steps
1. NADH + Dihydroxyacetone phosphate + Hydrogen Ion => NAD + Glycerol 3-phosphate; catalyst: Glycerol-3-phosphate dehydrogenase [NAD(+)], cytoplasmic (GPD1)
2. Osbondoyl-CoA + Glycerol 3-phosphate => Coenzyme A + LPA(22:5(4Z,7Z,10Z,13Z,16Z)/0:0); catalyst: Glycerol-3-phosphate acyltransferase 1, mitochondrial (GPAM)
3. Eicosapentaenoyl-CoA + LPA(22:5(4Z,7Z,10Z,13Z,16Z)/0:0) => Coenzyme A + PA(22:5(4Z,7Z,10Z,13Z,16Z)/20:5(5Z,8Z,11Z,14Z,17Z)); catalyst: 1-acyl-sn-glycerol-3-phosphate acyltransferase alpha (AGPAT1)
4. Water + PA(22:5(4Z,7Z,10Z,13Z,16Z)/20:5(5Z,8Z,11Z,14Z,17Z)) => DG(22:5(4Z,7Z,10Z,13Z,16Z)/20:5(5Z,8Z,11Z,14Z,17Z)/0:0) + Phosphate; catalyst: Phosphatidate phosphatase LPIN1 (LPIN1)
5. Docosahexaenoyl-CoA + DG(22:5(4Z,7Z,10Z,13Z,16Z)/20:5(5Z,8Z,11Z,14Z,17Z)/0:0) => Coenzyme A + TG(22:5(4Z,7Z,10Z,13Z,16Z)/20:5(5Z,8Z,11Z,14Z,17Z)/22:6(4Z,7Z,10Z,13Z,16Z,19Z)); catalyst: Diacylglycerol O-acyltransferase 1 (DGAT1)

## Linked pathways
Glycolysis via Dihydroxyacetone phosphate

## References
PMID 18238778, PMID 21873652, PMID 16214399, PMID 8944226, PMID 24549054, PMID 7772607, PMID 14702039, PMID 17974005

Pathway: De Novo Triacylglycerol Biosynthesis TG(22:5(4Z,7Z,10Z,13Z,16Z)/20:5(5Z,8Z,11Z,14Z,17Z)/22:6(4Z,7Z,10Z,13Z,16Z,19Z)) (SMP0025611, PW026486)